1496.3128.PATRIC.KEGGprot.bhi (csbl/cdifficile_diet_interactions): Histidine metabolism
Organism: an organism or community that the file does not name
15 reactions and 21 genes.
The model file names no subsystems; reactions are grouped by the subsystem or pathway that their identifiers have in BiGG, VMH, KEGG or MetaCyc, so a group may be only a fragment of its pathway.
Identifiers like abi:Aboo_1291 are KEGG genes, often of other species, which seem to stand in for this genome's matching genes.

1. 4-imidazolone-5-propanoate amidohydrolase (rxn01642_c), EC 3.5.2.7
   4-Imidazolone-5-propanoate + H2O -> N-Formimino-L-glutamate  (cytosol)
   Genes: abi:Aboo_1291 or tpk:JO40_03860

2. 5-Formiminotetrahydrofolate:L-glutamate N-formiminotransferase (rxn01641_c), EC 2.1.2.5
   5-Formiminotetrahydrofolate + L-Glutamate <-> Tetrahydrofolate + N-Formimino-L-glutamate  (cytosol)
   Genes: bbau:AEM51_01765

3. Imidazole acetaldehyde:NAD+ oxidoreductase (rxn32516_c), EC 1.2.1.3
   Imidazole acetaldehyde + H2O + NAD <-> 4-Imidazoleacetate + NADH + 2 H+  (cytosol)
   Genes: cdc:CD196_2070

4. Phosphoribosyladenosine Triphosphate:Pyrophosphate Phosphoribosyltransferase (rxn19213_c), EC 2.4.2.17
   ATP + PRPP -> Phosphoribosyl-ATP + PPi + H+  (cytosol)
   Genes: cdf:CD630_15480 or cdc:CD196_1419

5. Phosphoribosyl-Atp Pyrophosphatase (rxn19898_c), EC 3.6.1.31
   H2O + Phosphoribosyl-ATP -> Phosphoribosyl-AMP + PPi + 2 H+  (cytosol)
   Genes: cdc:CD196_1426

6. 1-(5-phospho-D-ribosyl)-AMP 1,6-hydrolase (rxn30697_c), EC 3.5.4.19
   H2O + Phosphoribosyl-AMP <-> phosphoribosylformiminoaicar-phosphate  (cytosol)
   Genes: cdc:CD196_1426

7. 1-(5-Phosphoribosyl)-5-[(5-Phosphoribosylamino)Methylideneamino]Imidazole-4-Carboxamide Ketol-Isomerase (rxn20608_c), EC 5.3.1.16
   phosphoribosylformiminoaicar-phosphate <-> phosphoribulosylformimino-AICAR-phosphate  (cytosol)
   Genes: cdc:CD196_1424

8. GLUTAMIDOTRANS-RXN (rxn19830_c), EC 2.4.2.-, 4.1.3.-, 4.3.2.10
   L-Glutamine + phosphoribulosylformimino-AICAR-phosphate -> D-erythro-imidazol-glycerol-phosphate + L-Glutamate + H+ + AICAR  (cytosol)
   Genes: cdc:CD196_1425 or cdc:CD196_1423

9. 5-Amino-2-oxopentanoate:2-oxoglutarate aminotransferase (rxn38148_c), EC 2.6.1.9
   imidazole acetol-phosphate + L-Glutamate <-> 2-Oxoglutarate + L-histidinol-phosphate  (cytosol)
   Genes: cdf:CD630_15490 or cdc:CD196_2064 or tep:TepRe1_2041

10. HISTIDPHOS-RXN (rxn30698_c), EC 3.1.3.15
   L-histidinol-phosphate + H2O -> L-Histidinol + Phosphate  (cytosol)
   Genes: cdc:CD196_0950 or cdc:CD196_0683 or pste:PSTEL_21570 or meku:HUW50_06775 or cdc:CD196_2054 or ert:EUR_24750

11. Histidinol dehydrogenase (rxn19896_c), EC 1.1.1.23
   NAD + L-Histidinol <-> NADH + H+ + L-Histidinal  (cytosol)
   Genes: cdf:CD630_15820

12. Histidinal dehydrogenase (rxn19892_c), EC 1.1.1.23
   L-Histidinal + H2O + NAD <-> L-Histidine + NADH + 2 H+  (cytosol)
   Genes: cdf:CD630_15820

13. L-Histidine Ammonia-Lyase (Urocanate-Forming) (rxn00867_c), EC 4.3.1.3
   L-Histidine -> Urocanate + NH3  (cytosol)

14. 4,5-Dihydro-4-oxo-5-imidazolepropanoate hydro-lyase (rxn02085_c), EC 4.2.1.49
   4-Imidazolone-5-propanoate <-> Urocanate + H2O  (cytosol)

15. D-erythro-1-(Imidazol-4-yl)glycerol 3-phosphate hydro-lyase (rxn30708_c), EC 4.2.1.19
   D-erythro-imidazol-glycerol-phosphate -> H2O + imidazole acetol-phosphate  (cytosol)
   Genes: cdc:CD196_1422

Genes: cdc:CD196_0950, cdc:CD196_0683, pste:PSTEL_21570, meku:HUW50_06775, cdc:CD196_2054, ert:EUR_24750, abi:Aboo_1291, tpk:JO40_03860, cdf:CD630_15490, cdc:CD196_2064, tep:TepRe1_2041, cdc:CD196_2070, cdf:CD630_15480, cdc:CD196_1419, cdc:CD196_1424, cdc:CD196_1425, cdc:CD196_1423, cdc:CD196_1422, bbau:AEM51_01765, cdc:CD196_1426, cdf:CD630_15820